Sulfur metabolism in Saccharomyces cerevisiae S288C
Subsystem of The Consensus Genome-Scale Metabolic Model of Yeast (hongzhonglu/digital_cell_course), a genome-scale metabolic model of Saccharomyces cerevisiae S288C. It holds 12 reactions and 11 genes.

1. thiosulfate:cyanide sulfurtranserase (r_4326), EC 2.8.1.1, 2.8.1.-
   hydrogen cyanide + thiosulfate <=> 2 H+ + sulphite + thiocyanate  (mitochondrion)
   Genes: TUM1 [YOR251C] or RDL1 [YOR285W] or RDL2 [YOR286W]
   Note: added after new annotation (PR #142) | MetaNetX ID curated (PR #220) | model.S(606,3687) curated (PR #222)

2. hypotaurine:NAD+ oxidoreductase (r_4354), EC 1.8.1.3
   H2O + NAD + hypotaurine => H+ + NADH + taurine  (cytoplasm)
   Note: added after the Biolog update (PR #149); rhea:17385;cysteamine S-phosphate_P Source

3. FMNH2-dependent alkanesulfonate monooxygenase (r_4432), EC 1.14.14.5
   FMNH2 + oxygen + 2-hydroxyethane-1-sulfonate => FMN + glycolaldehyde + 2 H+ + H2O + sulphite  (cytoplasm)
   Note: added after the Biolog update (PR #149); rhea:29715;2-hydroxyethane-1-sulfonate_S Source | model.S(601,3793) curated (PR #222)

4. sulfite reductase (NADPH2) (r_1027), EC 1.8.1.2
   4 H+ + 3 NADPH + sulphite => 3 H2O + hydrogen sulfide + 3 NADP(+)  (cytoplasm)
   Genes: MET10 [YFR030W] and MET5 [YJR137C]
   Note: model.S(601,786) curated (PR #222)

5. Hydrogen sulfide oxidation (r_4481)
   hydrogen sulfide + 2 oxygen => H+ + sulphate  (cytoplasm)
   Note: added after the Biolog update (PR #149); general sulfur metabolism_S Source

6. sulfate adenylyltransferase (ADP) (r_1026), EC 2.7.7.5, 2.7.7.53
   ADP + H+ + sulphate => 5'-adenylyl sulfate + phosphate  (cytoplasm)
   Genes: APA1 [YCL050C]
   Evidence: PMID 2556364

7. adenylyl-sulfate kinase (r_0154), EC 2.7.1.25
   5'-adenylyl sulfate + ATP => 3'-phospho-5'-adenylyl sulfate + ADP + H+  (cytoplasm)
   Genes: MET14 [YKL001C]
   Evidence: PMID 1654509

8. phosphoadenylyl-sulfate reductase (thioredoxin) (r_0883), EC 1.8.4.8
   3'-phospho-5'-adenylyl sulfate + TRX1 => adenosine 3',5'-bismonophosphate + H+ + sulphite + TRX1 disulphide  (cytoplasm)
   Genes: (TRX2 [YGR209C] and MET16 [YPR167C]) or (TRX1 [YLR043C] and MET16 [YPR167C])
   Evidence: PMID 2203779
   Note: model.S(601,680) curated (PR #222)

9. 3',5'-bisphosphate nucleotidase (r_0032), EC 3.1.3.7
   adenosine 3',5'-bismonophosphate + H2O => AMP + phosphate  (cytoplasm)
   Genes: MET22 [YOL064C]
   Evidence: PMID 7809627

10. 3-mercaptopyruvate sulfurtransferase (r_4703), EC 2.8.1.2
   TRX1 + 3-mercaptopyruvate <=> hydrogen sulfide + pyruvate + TRX1 disulphide  (cytoplasm)
   Genes: TUM1 [YOR251C]
   Note: Sulfur volatiles curation (PR #296)

11. trithionate thiosulfohydrolase (r_4707), EC 3.12.1.1
   H2O + trithionate <=> sulphate + thiosulfate  (cytoplasm)
   Note: Sulfur volatiles curation (PR #296)

12. L-cysteine:2-oxoglutarate aminotransferase (r_4702), EC 2.6.1.1
   2-oxoglutarate + L-cysteine <=> L-glutamate + 3-mercaptopyruvate  (cytoplasm)
   Note: Sulfur volatiles curation (PR #296)